Glycolysis/gluconeogenesis in Enterococcus faecalis S613
Subsystem of AGORA2 Enterococcus faecalis S613, a genome-scale metabolic model of Enterococcus faecalis S613, version 2.01. It holds 35 reactions and 67 genes.

- H2O + Salicin 6-phosphate → 2-(Hydroxymethyl)phenol + D-Glucose 6-phosphate in the cytosol. 6-phospho-beta-glucosidase (EC 3.2.1.86), encoded by HMPREF9376_RS18600 or HMPREF9376_RS12265 or WP_002368889.1 or HMPREF9376_RS05440 or WP_002368252.1 or HMPREF9376_RS08940 or HMPREF9376_RS12260 or WP_002367837.1 or HMPREF9376_RS06320 or WP_002357694.1 or WP_002355183.1 or WP_002369370.1 or WP_002368492.1 or HMPREF9376_RS16805 or HMPREF9376_RS17775 or WP_002358345.1.
- D-Glucose 6-phosphate ⇌ beta-D-glucose 6-phosphate in the cytosol. alpha-D-Glucose 6-phosphate ketol-isomerase (EC 5.3.1.9), encoded by HMPREF9376_RS16830 or WP_002369451.1.
- beta-D-glucose 6-phosphate ⇌ D-Fructose 6-phosphate in the cytosol. beta-D-Glucose 6-phosphate ketol-isomerase (EC 5.3.1.9), encoded by HMPREF9376_RS16830 or WP_002369451.1.
- ATP + D-Fructose 6-phosphate → ADP + D-Fructose 1,6-bisphosphate + H+ in the cytosol. Phosphofructokinase (EC 2.7.1.11), encoded by 699185.3.1161_22.peg.
- D-Fructose 1,6-bisphosphate ⇌ Dihydroxyacetone phosphate + Glyceraldehyde 3-phosphate in the cytosol. Fructose-Bisphosphate Aldolase (EC 4.1.2.13), encoded by 699185.3.938_5.peg.
- Dihydroxyacetone phosphate ⇌ Glyceraldehyde 3-phosphate in the cytosol. Triose-Phosphate Isomerase (EC 5.3.1.1), encoded by 699185.3.769_45.peg.
- Glyceraldehyde 3-phosphate + NAD+ + phosphate ⇌ 3-Phospho-D-glyceroyl phosphate + H+ + NADH in the cytosol. Glyceraldehyde-3-Phosphate Dehydrogenase (EC 1.2.1.12, 1.2.1.59), no gene assigned.
- 3-Phospho-D-glyceroyl phosphate ⇌ 2,3-bisphosphonato-D-glycerate(5-) + H+ in the cytosol. Diphosphoglyceromutase (EC 5.4.2.4), encoded by HMPREF9376_RS07330.
- 3-Phospho-D-glycerate + ATP ⇌ 3-Phospho-D-glyceroyl phosphate + ADP in the cytosol. Phosphoglycerate Kinase (EC 2.7.2.3), encoded by 699185.3.770_30.peg.
- D-Fructose 1,6-bisphosphate + H2O → D-Fructose 6-phosphate + phosphate in the cytosol. Fructose-Bisphosphatase (EC 3.1.3.11), encoded by 699185.3.2603_9.peg.
- D-Glucose 6-phosphate ⇌ D-Fructose 6-phosphate in the cytosol. Glucose-6-Phosphate Isomerase (EC 5.3.1.9), encoded by 699185.3.2524_27.peg.
- beta D-Glucose 1-phosphate ⇌ beta-D-glucose 6-phosphate in the cytosol. phosphoglucomutase (EC 5.4.2.2), encoded by (HMPREF9376_RS13735 or WP_002368467.1 or HMPREF9376_RS11670 or WP_002355844.1) or (WP_002355844.1 or HMPREF9376_RS13735 or WP_002368467.1 or HMPREF9376_RS11670).
- D-Glucose 1-phosphate ⇌ D-Glucose 6-phosphate in the cytosol. Phosphoglucomutase (EC 5.4.2.2, 5.4.2.5, 5.4.2.8), encoded by (WP_002356727.1 or WP_002367996.1) or (HMPREF9376_RS13735 or WP_002368467.1 or HMPREF9376_RS11670 or WP_002355844.1).
- H2O + Salicin 6-phosphate → 2-(Hydroxymethyl)phenol + beta-D-glucose 6-phosphate in the cytosol. Salicin 6 phosphate glucohydrolase (EC 3.2.1.86), encoded by (WP_002358345.1 or HMPREF9376_RS17775 or HMPREF9376_RS16805 or WP_002368492.1 or WP_002369370.1 or WP_002355183.1 or WP_002357694.1 or HMPREF9376_RS06320 or HMPREF9376_RS12260 or WP_002367837.1 or HMPREF9376_RS08940 or WP_002368252.1 or WP_002368889.1 or HMPREF9376_RS05440 or HMPREF9376_RS12265 or HMPREF9376_RS18600) or (HMPREF9376_RS12265 or HMPREF9376_RS18600 or WP_002368252.1 or WP_002368889.1 or HMPREF9376_RS05440 or HMPREF9376_RS12260 or WP_002367837.1 or HMPREF9376_RS08940 or WP_002355183.1 or WP_002369370.1 or HMPREF9376_RS06320 or WP_002357694.1 or HMPREF9376_RS16805 or WP_002368492.1 or WP_002358345.1 or HMPREF9376_RS17775).
- Arbutin 6-phosphate + H2O → D-Glucose 6-phosphate + Hydroquinone in the cytosol. Arbutin 6-phosphate glucohydrolase (EC 3.2.1.86), encoded by HMPREF9376_RS17775 or WP_002358345.1 or WP_002368492.1 or HMPREF9376_RS16805 or WP_002357694.1 or HMPREF9376_RS06320 or WP_002369370.1 or WP_002355183.1 or HMPREF9376_RS08940 or WP_002367837.1 or HMPREF9376_RS12260 or HMPREF9376_RS05440 or WP_002368889.1 or WP_002368252.1 or HMPREF9376_RS18600 or HMPREF9376_RS12265.
- Arbutin 6-phosphate + H2O → beta-D-glucose 6-phosphate + Hydroquinone in the cytosol. Arbutin 6-phosphate glucohydrolase (EC 3.2.1.86), encoded by (WP_002355183.1 or WP_002369370.1 or HMPREF9376_RS06320 or WP_002357694.1 or HMPREF9376_RS16805 or WP_002368492.1 or WP_002358345.1 or HMPREF9376_RS17775 or HMPREF9376_RS12265 or HMPREF9376_RS18600 or WP_002368252.1 or HMPREF9376_RS05440 or WP_002368889.1 or WP_002367837.1 or HMPREF9376_RS12260 or HMPREF9376_RS08940) or (WP_002355183.1 or WP_002369370.1 or WP_002357694.1 or HMPREF9376_RS06320 or HMPREF9376_RS16805 or WP_002368492.1 or WP_002358345.1 or HMPREF9376_RS17775 or HMPREF9376_RS12265 or HMPREF9376_RS18600 or WP_002368252.1 or HMPREF9376_RS05440 or WP_002368889.1 or WP_002367837.1 or HMPREF9376_RS12260 or HMPREF9376_RS08940).
- alpha-D-Hexose 1-phosphate ⇌ alpha-D-Hexose 6-phosphate in the cytosol. alpha-D-Hexose 1-phosphate 1,6-phosphomutase, encoded by HMPREF9376_RS13735 or WP_002368467.1 or HMPREF9376_RS11670 or WP_002355844.1.
- Ethanol + NAD+ ⇌ Acetaldehyde + H+ + NADH in the cytosol. alcohol dehydrogenase (ethanol) (EC 1.1.1.1, 1.1.1.71), encoded by (HMPREF9376_RS17915 or WP_002360997.1 or WP_002369360.1 or HMPREF9376_RS15020 or HMPREF9376_RS14010) or (WP_002369360.1 or HMPREF9376_RS15020 or HMPREF9376_RS14010 or WP_002360997.1 or HMPREF9376_RS17915).
- Acetaldehyde + H2O + NAD+ → Acetate + 2 H+ + NADH in the cytosol. Aldehyde Dehydrogenase (Acetaldehyde, NAD) (EC 1.2.1.3, 1.2.1.5), encoded by WP_002357511.1.
- Acetate + ATP + CoA → Acetyl-CoA + AMP + Diphosphate in the cytosol. Acetyl Coenzyme A Synthetase (EC 6.2.1.1), no gene assigned.
- S-Acetyldihydrolipoamide + CoA ⇌ Acetyl-CoA + dihydrolipoamide in the cytosol. pyruvate dehydrogenase (dihydrolipoamide) reversible (EC 2.3.1.12), encoded by HMPREF9376_RS09465.
- dihydrolipoamide + NAD+ → H+ + lipoamide + NADH in the cytosol. pyruvate dehydrogenase (dihydrolipoamide dehydrogenase) (EC 1.8.1.4), encoded by HMPREF9376_RS18035 or HMPREF9376_RS09470.
- 6-Phospho-beta-D-glucosyl-(1,4)-D-glucose + H2O → D-Glucose 6-phosphate + D-glucose in the cytosol. 6-phospho-beta-glucosidase (EC 3.2.1.86), encoded by (HMPREF9376_RS16805 or WP_002368492.1 or WP_002358345.1 or HMPREF9376_RS17775 or WP_002369370.1 or WP_002355183.1 or HMPREF9376_RS06320 or WP_002357694.1 or WP_002367837.1 or HMPREF9376_RS12260 or HMPREF9376_RS08940 or HMPREF9376_RS12265 or HMPREF9376_RS18600 or WP_002368252.1 or HMPREF9376_RS05440 or WP_002368889.1) or (WP_002368252.1 or WP_002368889.1 or HMPREF9376_RS05440 or HMPREF9376_RS12265 or HMPREF9376_RS18600 or HMPREF9376_RS12260 or WP_002367837.1 or HMPREF9376_RS08940 or WP_002369370.1 or WP_002355183.1 or WP_002357694.1 or HMPREF9376_RS06320 or WP_002358345.1 or HMPREF9376_RS17775 or HMPREF9376_RS16805 or WP_002368492.1).
- beta D-glucose ⇌ D-glucose in the cytosol. aldose 1-epimerase (glucose), reversible (EC 5.1.3.3), encoded by WP_002390651.1 or HMPREF9376_RS13740 or HMPREF9376_RS08135.
- ATP + D-glucose → ADP + D-Glucose 6-phosphate + H+ in the cytosol. Hexokinase (D-Glucose:ATP) (EC 2.7.1.1, 2.7.1.2), encoded by WP_002368784.1 or HMPREF9376_RS06610.
- D-Glycerate 2-phosphate ⇌ H2O + Phosphoenolpyruvate in the cytosol. Enolase (EC 4.2.1.11), encoded by 699185.3.768_3.peg.
- ADP + H+ + Phosphoenolpyruvate → ATP + Pyruvate in the cytosol. Pyruvate Kinase (EC 2.7.1.40), encoded by 699185.3.1162_36.peg.
- L-lactate + NAD+ ⇌ H+ + NADH + Pyruvate in the cytosol. L-Lactate Dehydrogenase (EC 1.1.1.27), encoded by (WP_002356251.1 or HMPREF9376_RS16160 or HMPREF9376_RS11035 or WP_002358635.1) or (WP_002356251.1 or WP_002358635.1 or HMPREF9376_RS16160 or HMPREF9376_RS11035).
- ATP + phosphate + Pyruvate → AMP + H+ + Phosphoenolpyruvate + Diphosphate in the cytosol. Pyruvate,phosphate dikinase. (EC 2.7.9.1), encoded by HMPREF9376_RS09630 or WP_002361422.1.
- ATP + D-Fructose 1-phosphate → ADP + D-Fructose 1,6-bisphosphate + H+ in the cytosol. fructose-1-phosphate kinase (EC 2.7.1.56), encoded by ((HMPREF9376_RS14930 or HMPREF9376_RS16440 or WP_002369259.1) and (HMPREF9376_RS16560 or WP_002355534.1 or WP_002363177.1 or HMPREF9376_RS16440)) or (WP_002386588.1 or HMPREF9376_RS08130).
- ATP + beta D-glucose → ADP + beta-D-glucose 6-phosphate + H+ in the cytosol. ATPD-glucose 6-phosphotransferase (EC 2.7.1.1), encoded by HMPREF9376_RS06610 or WP_002368784.1.
- 3-Phospho-D-erythronate ⇌ H2O + Phosphoenol-4-deoxy-3-tetrulosonate in the cytosol. 3-Phospho-D-erythronate hydro-lyase, encoded by HMPREF9376_RS14365 or WP_002367896.1.
- ATP + D-Tagatose 6-phosphate → ADP + H+ + D-Tagatose 1,6-biphosphate in the cytosol. Phosphofructokinase (EC 2.7.1.11), encoded by ((HMPREF9376_RS16560 or HMPREF9376_RS16440 or WP_002363177.1 or WP_002355534.1) and (HMPREF9376_RS16440 or HMPREF9376_RS14930 or WP_002369259.1)) or HMPREF9376_RS09730 or HMPREF9376_RS16670 or (WP_002386588.1 or HMPREF9376_RS08130).
- D-Glycerate 2-phosphate ⇌ 3-Phospho-D-glycerate in the cytosol. Phosphoglycerate Mutase (EC 5.4.2.1, 5.4.2.11, 5.4.2.12), encoded by 699185.3.1365_33.peg or 699185.3.44_33.peg.
- D-Glyceraldehyde + H2O + NAD+ ⇌ D-glycerate + 2 H+ + NADH in the cytosol. D-Glyceraldehyde:NAD+ Oxidoreductase Ec:1.2.1.3, encoded by WP_002357511.1.

Genes: HMPREF9376_RS18600, HMPREF9376_RS12265, WP_002368889.1, HMPREF9376_RS05440, WP_002368252.1, HMPREF9376_RS08940, HMPREF9376_RS12260, WP_002367837.1, HMPREF9376_RS06320, WP_002357694.1, WP_002355183.1, WP_002369370.1, WP_002368492.1, HMPREF9376_RS16805, HMPREF9376_RS17775, WP_002358345.1, HMPREF9376_RS13735, WP_002368467.1, HMPREF9376_RS11670, WP_002355844.1, HMPREF9376_RS17915, WP_002360997.1, WP_002369360.1, HMPREF9376_RS15020, HMPREF9376_RS14010, WP_002357511.1, HMPREF9376_RS07330, 699185.3.768_3.peg, 699185.3.938_5.peg, 699185.3.2603_9.peg, HMPREF9376_RS14930, HMPREF9376_RS16440, WP_002369259.1, HMPREF9376_RS16560, WP_002355534.1, WP_002363177.1, WP_002386588.1, HMPREF9376_RS08130, HMPREF9376_RS16830, WP_002369451.1, WP_002390651.1, HMPREF9376_RS13740, HMPREF9376_RS08135, WP_002368784.1, HMPREF9376_RS06610, WP_002356251.1, HMPREF9376_RS16160, HMPREF9376_RS11035, WP_002358635.1, HMPREF9376_RS09465, HMPREF9376_RS18035, HMPREF9376_RS09470, HMPREF9376_RS14365, WP_002367896.1, 699185.3.1161_22.peg, HMPREF9376_RS09730, HMPREF9376_RS16670, 699185.3.2524_27.peg, 699185.3.770_30.peg, 699185.3.1365_33.peg, 699185.3.44_33.peg, WP_002356727.1, WP_002367996.1, HMPREF9376_RS09630, WP_002361422.1, 699185.3.1162_36.peg, 699185.3.769_45.peg